One subsystem of 1267754.3 (emmamglass/Bacterial_Pathogens_GENRE_Database), a genome-scale metabolic model of Corynebacterium urealyticum DSM 7111: 9 reactions and 16 genes.
The model file names no subsystems; reactions are grouped by the subsystem or pathway that their identifiers have in BiGG, VMH, KEGG or MetaCyc, so a group may be only a fragment of its pathway.
Gene identifiers with a prefix, such as ckl:CKL_3568, appear to be sequence matches in KEGG and can belong to other species.

reaction | equation | compartment | EC | gene rule | PMID
[Poly-N-Acetyl-D-Glucosaminyl-(1->4)-(N-Acetyl-D-Muramoylpentapeptide)]-Diphosphoundecaprenol:[N-Acetyl-D-Glucosaminyl-(1->4)-N-Acetyl-D-Muramoylpentapeptide]-Diphosphoundecaprenol Polysaccharidetransferase | Bactoprenyl diphosphate => Undecaprenyl-diphospho-N-acetylmuramoyl--N-acetylglucosamine-L-ala-D-glu-meso-2-6-diaminopimeloyl-D-ala-D-ala | cytosol | 2.4.1.129 | ckl:CKL_3568 or aba:Acid345_1065 or pur:AOC03_10970 or tbh:Tbon_12060 or arr:ARUE_c00270 or cpy:Cphy_1337 or cur:cu0056 | -
Udp-N-Acetyl-D-Glucosamine:Undecaprenyl-Diphospho-N-Acetylmuramoyl-L-Alanyl-Gamma-D-Glutamyl-Meso-2,6-Diaminopimeloyl-D-Alanyl-D-Alanine 4-Beta-N-Acetylglucosaminlytransferase | Undecaprenyl-diphospho-N-acetylmuramoyl-L-alanyl-D-glutamyl-meso-2-6-diaminopimeloyl-D-alanyl-D-alanine + UDP-N-acetylglucosamine <=> Undecaprenyl-diphospho-N-acetylmuramoyl--N-acetylglucosamine-L-ala-D-glu-meso-2-6-diaminopimeloyl-D-ala-D-ala + UDP | cytosol | 2.4.1.227 | cur:cu1205 or lxy:O159_16300 | -
Undecaprenyl-diphosphate phosphohydrolase | Bactoprenyl diphosphate + H2O => Undecaprenylphosphate + Phosphate + 2 H+ | cytosol | 3.6.1.27 | cur:cu1031 or csr:Cspa_c19180 | -
Udpmurac(Oyl-L-Ala-D-Gamma-Glu-L-Lys-D-Ala-D-Ala):Undecaprenyl-Phosphate Phospho-N-Acetylmuramoyl-Pentapeptide-Transferase | UDPMurAc(oyl-L-Ala-D-gamma-Glu-L-Lys-D-Ala-D-Ala) + Undecaprenylphosphate <=> MurAc(oyl-L-Ala-D-gamma-Glu-L-Lys-D-Ala-D-Ala)-diphospho- undecaprenol + UMP | cytosol | 2.7.8.13 | cur:cu1208 | -
Udp-N-Acetylmuramoyl-L-Alanyl-Gamma-D-Glutamyl-Meso-2,6-Diaminopimeloyl-D-Alanyl-D-Alanine:Undecaprenyl-Phosphate Phospho-N-Acetylmuramoyl-Pentapeptide-Transferase | Undecaprenylphosphate + UDP-N-acetylmuramoyl-L-alanyl-D-glutamyl-6-carboxy-L-lysyl-D-alanyl- D-alanine <=> UMP + Undecaprenyl-diphospho-N-acetylmuramoyl-L-alanyl-D-glutamyl-meso-2-6-diaminopimeloyl-D-alanyl-D-alanine | cytosol | 2.7.8.13 | cur:cu1208 | -
Udp-N-Acetyl-D-Glucosamine:N-Acetyl-Alpha-D-Muramyl(Oyl-L-Ala-Gamma-D-Glu-L-Lys-D-Ala-D-Ala)-Diphosphoundecaprenol 4-Beta-N-Acetylglucosaminlytransferase | MurAc(oyl-L-Ala-D-gamma-Glu-L-Lys-D-Ala-D-Ala)-diphospho- undecaprenol + UDP-N-acetylglucosamine <=> Undecaprenyl-diphospho-N-acetylmuramoyl-(N-acetylglucosamine)-L-alanyl-gamma-D-glutamyl-L-lysyl-D-alanyl-D-alanine + UDP | cytosol | 2.4.1.227 | cur:cu1205 or lxy:O159_16300 | -
Udp-N-Acetylmuramoyl-L-Alanyl-D-Glutamyl-L-Lysine:Alanyl-D-Alanine Ligase (Adp-Forming) | UDP-N-acetylmuramoyl-L-alanyl-D-glutamyl-L-lysine + ATP + Ala-Ala <=> UDP-N-acetylmuramoyl-L-alanyl-D-glutamyl-L-lysyl-D-alanyl-D-alanine + ADP + Phosphate + H+ | cytosol | 6.3.2.10 | net:Neut_0908 or hmo:HM1_1592 or peo:AS203_10030 or cur:cu1209 | -
UDP-N-acetylmuramoyl-L-alanyl-D-glutamate:L-lysine ligase | ATP + L-Lysine + UDP-N-acetylmuramoyl-L-alanyl-D-glutamate => UDP-N-acetylmuramoyl-L-alanyl-gamma-D-glutamyl-L-lysine + ADP + Phosphate + H+ | cytosol | 6.3.2.7 | - | -
UDP-N-acetylmuramoyl-L-alanyl-D-glutamyl-L-lysine:alanyl-D-alanine | ATP + Ala-Ala + UDP-N-acetylmuramoyl-L-alanyl-gamma-D-glutamyl-L-lysine => UDPMurAc(oyl-L-Ala-D-gamma-Glu-L-Lys-D-Ala-D-Ala) + ADP + Phosphate + H+ | cytosol | 6.3.2.10 | - | -

Subsystem: Peptidoglycan biosynthesis